E. coli iJR904 (bioasp/meneco-pp): Transport, Outer Membrane Porin
Organism: an organism or community that the file does not name
198 reactions.
The model file names no subsystems; reactions are grouped by the subsystem or pathway that their identifiers have in BiGG, VMH, KEGG or MetaCyc, so a group may be only a fragment of its pathway.

reaction | equation | compartment | EC | gene rule | PMID
23cAMP transport via diffusion (extracellular to periplasm) | 2',3'-Cyclic AMP [extraorganism] <-> 2',3'-Cyclic AMP [periplasm] | several | - | - | -
23cCMP transport via diffusion (extracellular to periplasm) | 2',3'-Cyclic CMP [extraorganism] <-> 2',3'-Cyclic CMP [periplasm] | several | - | - | -
23cGMP transport via diffusion (extracellular to periplasm) | 2',3'-Cyclic GMP [extraorganism] <-> 2',3'-Cyclic GMP [periplasm] | several | - | - | -
23cUMP transport via diffusion (extracellular to periplasm) | 2',3'-Cyclic UMP [extraorganism] <-> 2',3'-Cyclic UMP [periplasm] | several | - | - | -
2,3-diaminopropionate transport via diffusion | 2,3-diaminopropionate [extraorganism] <-> 2,3-diaminopropionate [periplasm] | several | - | - | -
Meso-2,6-Diaminoheptanedioate transport via diffusion (extracellular to periplasm) | Meso-2,6-Diaminoheptanedioate [extraorganism] <-> Meso-2,6-Diaminoheptanedioate [periplasm] | several | - | - | -
Dihydroxyphenylacetaldehyde transport via diffusion (extracellular to periplasm) | 3,4-Dihydroxyphenylacetaldehyde [extraorganism] <-> 3,4-Dihydroxyphenylacetaldehyde [periplasm] | several | - | - | -
3AMP transport via diffusion (extracellular to periplasm) | 3 AMP C10H12N5O7P [extraorganism] <-> 3 AMP C10H12N5O7P [periplasm] | several | - | - | -
3CMP transport via diffusion (extracellular to periplasm) | 3 CMP C9H12N3O8P [extraorganism] <-> 3 CMP C9H12N3O8P [periplasm] | several | - | - | -
3GMP transport via diffusion (extracellular to periplasm) | Guanosine 3 phosphate C10H12N5O8P [extraorganism] <-> Guanosine 3 phosphate C10H12N5O8P [periplasm] | several | - | - | -
LalaDgluMdap (tripeptide) transport via diffusion (extracellular to periplasm) | L-alanine-D-glutamate-meso-2,6-diaminoheptanedioate [extraorganism] <-> L-alanine-D-glutamate-meso-2,6-diaminoheptanedioate [periplasm] | several | - | - | -
3UMP transport via diffusion (extracellular to periplasm) | 3 UMP C9H11N2O9P [extraorganism] <-> 3 UMP C9H11N2O9P [periplasm] | several | - | - | -
4-hydroxyphenylacetaldehyde transport via diffusion (extracellular to periplasm) | 4-Hydroxyphenylacetaldehyde [extraorganism] <-> 4-Hydroxyphenylacetaldehyde [periplasm] | several | - | - | -
LalaDgluMdapDala (pentapeptide) transport via diffusion (extracellular to periplasm) | L-alanine-D-glutamate-meso-2,6-diaminoheptanedioate-D-alanine [extraorganism] <-> L-alanine-D-glutamate-meso-2,6-diaminoheptanedioate-D-alanine [periplasm] | several | - | - | -
5-Dehydro-D-gluconate transport via diffusion (extracellular to periplasm) | 5-Dehydro-D-gluconate [extraorganism] <-> 5-Dehydro-D-gluconate [periplasm] | several | - | - | -
4-aminobutyrate transport via diffusion (extracellular to periplasm) | 4-Aminobutanoate [extraorganism] <-> 4-Aminobutanoate [periplasm] | several | - | - | -
Acetoacetate transport via diffusion (extracellular to periplasm) | Acetoacetate [extraorganism] <-> Acetoacetate [periplasm] | several | - | - | -
Acetaldehyde transport via diffusion (extracellular to periplasm) | Acetaldehyde [extraorganism] <-> Acetaldehyde [periplasm] | several | - | - | -
N-acetyl-D-galactosamine transport via diffusion (extracellular to periplasm) | N-Acetyl-D-galactosamine [extraorganism] <-> N-Acetyl-D-galactosamine [periplasm] | several | - | - | -
N-acetyl-D-glucosamine 1-phosphate transport via diffusion (extracellular to periplasm) | N-Acetyl-D-glucosamine 1-phosphate [extraorganism] <-> N-Acetyl-D-glucosamine 1-phosphate [periplasm] | several | - | - | -
N-Acetyl-D-glucosamine transport via diffusion (extracellular to periplasm) | N-Acetyl-D-glucosamine [extraorganism] <-> N-Acetyl-D-glucosamine [periplasm] | several | - | - | -
N-acetyl-D-mannosamine transport via diffusion (extracellular to periplasm) | N-Acetyl-D-mannosamine [extraorganism] <-> N-Acetyl-D-mannosamine [periplasm] | several | - | - | -
N-acetylmuramate transport via diffusion (extracellular to periplasm) | N-Acetylmuramate [extraorganism] -> N-Acetylmuramate [periplasm] | several | - | - | -
Adenine transport via diffusion (extracellular to periplasm) | Adenine [extraorganism] <-> Adenine [periplasm] | several | - | - | -
Agmatine transport via diffusion (extracellular to periplasm) | Agmatine [extraorganism] <-> Agmatine [periplasm] | several | - | - | -
Alpha-ketoglutarate transport via diffusion (extracellular to periplasm) | 2-Oxoglutarate [extraorganism] <-> 2-Oxoglutarate [periplasm] | several | - | - | -
D-alanyl-D-alanine (DalaDala) transport via diffusion (extracellular to periplasm) | D-Alanyl-D-alanine [extraorganism] <-> D-Alanyl-D-alanine [periplasm] | several | - | - | -
L-alanine transport via diffusion (extracellular to periplasm) | ala-L [extraorganism] <-> ala-L [periplasm] | several | - | - | -
Allantoin transport via diffusion (extracellular to periplasm) | Allantoin [extraorganism] <-> Allantoin [periplasm] | several | - | - | -
Allose transport via diffusion (extracellular to periplasm) | all-D [extraorganism] <-> all-D [periplasm] | several | - | - | -
GlcNAc-anhMurNAc transport via diffusion (extracellular to periplasm) | N-Acetyl-D-glucosamine(anhydrous)N-Acetylmuramic acid [extraorganism] <-> N-Acetyl-D-glucosamine(anhydrous)N-Acetylmuramic acid [periplasm] | several | - | - | -
L-arabinose transport via diffusion (extracellular to periplasm) | arab-L [extraorganism] <-> arab-L [periplasm] | several | - | - | -
L-arginine transport via diffusion (extracellular to periplasm) | arg-L [extraorganism] <-> arg-L [periplasm] | several | - | - | -
L-asparagine transport via diffusion (extracellular to periplasm) | asn-L [extraorganism] <-> asn-L [periplasm] | several | - | - | -
Arsenite transport via diffusion (extracellular to periplasm) | Arsenite [extraorganism] <-> Arsenite [periplasm] | several | - | - | -
Beta-alanine transport via diffusion (extracellular to periplasm) | ala-B [extraorganism] <-> ala-B [periplasm] | several | - | - | -
Butanesulfonate transport via diffusion (extracellular to periplasm) | Butanesulfonate [extraorganism] <-> Butanesulfonate [periplasm] | several | - | - | -
Butyrate transport via diffusion (extracellular to periplasm) | Butyrate (n-C4:0) [extraorganism] <-> Butyrate (n-C4:0) [periplasm] | several | - | - | -
Calcium (Ca+2) transport via diffusion (extracellular to periplasm) | Calcium [extraorganism] <-> Calcium [periplasm] | several | 3.6.3.8 | - | -
Cadmium (Cd+2) transport via diffusion (extracellular to periplasm) | Cadmium [extraorganism] <-> Cadmium [periplasm] | several | - | - | -
L-Cysteinylglycine transport via diffusion (extracellular to periplasm) | Cys Gly C5H10N2O3S [extraorganism] <-> Cys Gly C5H10N2O3S [periplasm] | several | - | - | -
Choline transport via diffusion (extracellular to periplasm) | Choline C5H14NO [extraorganism] <-> Choline C5H14NO [periplasm] | several | - | - | -
Citrate transport via diffusion (extracellular to periplasm) | Citrate [extraorganism] <-> Citrate [periplasm] | several | - | - | -
Chloride (Cl-1) transport via diffusion (extracellular to periplasm) | Chloride [extraorganism] <-> Chloride [periplasm] | several | - | - | -
CMP transport via diffusion (extracellular to periplasm) | CMP C9H12N3O8P [extraorganism] <-> CMP C9H12N3O8P [periplasm] | several | - | - | -
CO2 transport via diffusion (extracellular to periplasm) | CO2 [extraorganism] <-> CO2 [periplasm] | several | - | - | -
Copper (Cu+2) transport via diffusion (extracellular to periplasm) | Copper [extraorganism] <-> Copper [periplasm] | several | - | - | -
Copper (Cu+1) transport via diffusion (extracellular to periplasm) | Cu+ [extraorganism] <-> Cu+ [periplasm] | several | - | - | -
Cyanate transport via diffusion (extracellular to periplasm) | Cyanate [extraorganism] <-> Cyanate [periplasm] | several | - | - | -
D-cysteine transport via diffusion (extracellular to periplasm) | cys-D [extraorganism] <-> cys-D [periplasm] | several | - | - | -
D-Alanine transport via diffusion (extracellular to periplasm) | ala-D [extraorganism] <-> ala-D [periplasm] | several | - | - | -
DAMP transport via diffusion (extracellular to periplasm) | DAMP C10H12N5O6P [extraorganism] <-> DAMP C10H12N5O6P [periplasm] | several | - | - | -
Decanoate transport via diffusion (extracellular to periplasm) | Decanoate (n-C10:0) [extraorganism] <-> Decanoate (n-C10:0) [periplasm] | several | - | - | -
DCMP transport via diffusion (extracellular to periplasm) | DCMP C9H12N3O7P [extraorganism] <-> DCMP C9H12N3O7P [periplasm] | several | - | - | -
Deoxyguanosine transport via diffusion (extracellular to periplasm) | Deoxyguanosine [extraorganism] <-> Deoxyguanosine [periplasm] | several | - | - | -
Dihydroxyacetone transport via diffusion (extracellular to periplasm) | Dihydroxyacetone [extraorganism] <-> Dihydroxyacetone [periplasm] | several | - | - | -
DIMP transport via diffusion (extracellular to periplasm) | DIMP C10H12N4O7P [extraorganism] <-> DIMP C10H12N4O7P [periplasm] | several | - | - | -
Dimethyl sulfide transport via diffusion (extracellular to periplasm) | Dimethyl sulfide [extraorganism] <-> Dimethyl sulfide [periplasm] | several | - | - | -
Dopamine transport via diffusion (extracellular to periplasm) | Dopamine [extraorganism] <-> Dopamine [periplasm] | several | - | - | -
D-serine transport via diffusion (extracellular to periplasm) | ser-D [extraorganism] <-> ser-D [periplasm] | several | - | - | -
DTMP transport via diffusion (extracellular to periplasm) | DTMP C10H13N2O8P [extraorganism] <-> DTMP C10H13N2O8P [periplasm] | several | - | - | -
DUMP transport via diffusion (extracellular to periplasm) | DUMP C9H11N2O8P [extraorganism] <-> DUMP C9H11N2O8P [periplasm] | several | - | - | -
Ethanolamine transport via diffusion (extracellular) | Ethanolamine [extraorganism] <-> Ethanolamine [periplasm] | several | - | - | -
Ethanesulfonate transport via diffusion (extracellular to periplasm) | Ethanesulfonate [extraorganism] <-> Ethanesulfonate [periplasm] | several | - | - | -
Ethanol transport via diffusion (extracellular to periplasm) | Ethanol [extraorganism] <-> Ethanol [periplasm] | several | - | - | -
Fructose 6-phosphate transport via diffusion (extracellular to periplasm) | D-Fructose 6-phosphate [extraorganism] <-> D-Fructose 6-phosphate [periplasm] | several | - | - | -
Formaldehyde transport via diffusion (extracellular to periplasm) | Formaldehyde [extraorganism] <-> Formaldehyde [periplasm] | several | - | - | -
Iron (II) transport via diffusion (extracellular to periplasm) | Fe2+ [extraorganism] <-> Fe2+ [periplasm] | several | - | - | -
Iron (III) transport via diffusion (extracellular to periplasm) | Iron (Fe3+) [extraorganism] <-> Iron (Fe3+) [periplasm] | several | - | - | -
Formate transport via diffusion (extracellular to periplasm) | Formate [extraorganism] <-> Formate [periplasm] | several | - | - | -
Fructoselysine transporter via diffusion (extracellular) | Fructoselysine [extraorganism] <-> Fructoselysine [periplasm] | several | - | - | -
D-fructuronate transport via diffusion (extracellular) | D-Fructuronate [extraorganism] <-> D-Fructuronate [periplasm] | several | - | - | -
D-fructose transport via diffusion (extracellular to periplasm) | D-Fructose [extraorganism] <-> D-Fructose [periplasm] | several | - | - | -
Fumarate transport via diffusion (extracellular to periplasm) | Fumarate [extraorganism] <-> Fumarate [periplasm] | several | - | - | -
Glycero-3-phosphocholine transport via diffusion (extracellular to periplasm) | Sn-Glycero-3-phosphocholine [extraorganism] <-> Sn-Glycero-3-phosphocholine [periplasm] | several | - | - | -
Glycero-3-phosphoethanolamine transport via diffusion (extracellular to periplasm) | Sn-Glycero-3-phosphoethanolamine [extraorganism] <-> Sn-Glycero-3-phosphoethanolamine [periplasm] | several | - | - | -
Glycerophoglycerol transport via diffusion (extracellular to periplasm) | Glycerophosphoglycerol [extraorganism] <-> Glycerophosphoglycerol [periplasm] | several | - | - | -
Glycerophosphserine transport via diffusion (extracellular to periplasm) | Glycerophosphoserine [extraorganism] <-> Glycerophosphoserine [periplasm] | several | - | - | -
Glucose 6-phosphate transport via diffusion (extracellular to periplasm) | D-Glucose 6-phosphate [extraorganism] <-> D-Glucose 6-phosphate [periplasm] | several | - | - | -
D-galactose 1-phosphate transport via diffusion (extracellular to periplasm) | Alpha-D-Galactose 1-phosphate [extraorganism] <-> Alpha-D-Galactose 1-phosphate [periplasm] | several | - | - | -
Beta D-galactose transport via diffusion (extracellular to periplasm) | gal-bD [extraorganism] <-> gal-bD [periplasm] | several | - | - | -
L-galactonate transport via diffusion (extracellular to periplasm) | galctn-L [extraorganism] <-> galctn-L [periplasm] | several | - | - | -
D-galactonate transport via diffusion (extracellular to periplasm) | galctn-D [extraorganism] <-> galctn-D [periplasm] | several | - | - | -
D-galactarte transport via diffusion (extracellular to periplasm) | galct-D [extraorganism] <-> galct-D [periplasm] | several | - | - | -
D-galactose transport via diffusion (extracellular to periplasm) | D-Galactose [extraorganism] <-> D-Galactose [periplasm] | several | - | - | -
D-glucosamine 6-phosphate transport via diffusion (extracellular to periplasm) | D-Glucosamine 6-phosphate [extraorganism] <-> D-Glucosamine 6-phosphate [periplasm] | several | - | - | -
D-glucosamine transport via diffusion (extracellular to periplasm) | D-Glucosamine [extraorganism] <-> D-Glucosamine [periplasm] | several | - | - | -
Gamma-butyrobetaine transport via diffusion (extracellular to periplasm) | Gamma-butyrobetaine [extraorganism] <-> Gamma-butyrobetaine [periplasm] | several | - | - | -
GDP transport via diffusion (extracellular to periplasm) | GDP C10H12N5O11P2 [extraorganism] <-> GDP C10H12N5O11P2 [periplasm] | several | - | - | -
D-gluconate transport via diffusion (extracellular to periplasm) | D-Gluconate [extraorganism] <-> D-Gluconate [periplasm] | several | - | - | -
D-glucarate transport via diffusion (extracellular to periplasm) | D-Glucarate [extraorganism] <-> D-Glucarate [periplasm] | several | - | - | -
D-glucuronate 1-phosphate transport via diffusion (extracellular to periplasm) | D-Glucuronate 1-phosphate [extraorganism] <-> D-Glucuronate 1-phosphate [periplasm] | several | - | - | -
L-glutamine transport via diffusion (extracellular to periplasm) | gln-L [extraorganism] <-> gln-L [periplasm] | several | - | - | -
L-glutamate transport via diffusion (extracellular to periplasm) | glu-L [extraorganism] <-> glu-L [periplasm] | several | - | - | -
Glycerol-2-phosphate transport via diffusion (extracellular to periplasm) | Glycerol 2-phosphate [extraorganism] <-> Glycerol 2-phosphate [periplasm] | several | - | - | -
Glycerol-3-phosphate transport via diffusion (extracellular to periplasm) | Glycerol 3-phosphate [extraorganism] <-> Glycerol 3-phosphate [periplasm] | several | - | - | -
D-glycerate transport via diffusion (extracellular to periplasm) | (R)-Glycerate [extraorganism] <-> (R)-Glycerate [periplasm] | several | - | - | -
Glycolate transport via diffusion (extracellular to periplasm) | Glycolate C2H3O3 [extraorganism] <-> Glycolate C2H3O3 [periplasm] | several | - | - | -
Glycerol transport via diffusion (extracellular to periplasm) | Glycerol [extraorganism] <-> Glycerol [periplasm] | several | - | - | -
GMP transport via diffusion (extracellular to periplasm) | GMP C10H12N5O8P [extraorganism] <-> GMP C10H12N5O8P [periplasm] | several | - | - | -
Guanosine transport via diffusion (extracellular to periplasm) | Guanosine [extraorganism] <-> Guanosine [periplasm] | several | - | - | -
Glutathione transport via diffusion (extracellular to periplasm) | Reduced glutathione [extraorganism] <-> Reduced glutathione [periplasm] | several | - | - | -
Hydrogen peroxide transport via diffusion (external) | Hydrogen peroxide [extraorganism] <-> Hydrogen peroxide [periplasm] | several | - | - | -
H2O transport via diffusion (extracellular to periplasm) | H2O [extraorganism] <-> H2O [periplasm] | several | - | - | -
H2s transport via diffusion (extracellular to periplasm) | Hydrogen sulfide [extraorganism] <-> Hydrogen sulfide [periplasm] | several | - | - | -
Hydrogen transport via diffusion (extracellular to periplasm) | Hydrogen [extraorganism] <-> Hydrogen [periplasm] | several | - | - | -
3-hydroxycinnamic acid transport via diffusion (extracellular to periplasm) | 3-hydroxycinnamic acid [extraorganism] <-> 3-hydroxycinnamic acid [periplasm] | several | - | - | -
Mercury (Hg+2) transport via diffusion (extracellular to periplasm) | Mercury charged 2 Hg [extraorganism] <-> Mercury charged 2 Hg [periplasm] | several | - | - | -
L-histidine transport via diffusion (extracellular to periplasm) | his-L [extraorganism] <-> his-L [periplasm] | several | - | - | -
L-homoserine transport via diffusion (extracellular to periplasm) | hom-L [extraorganism] <-> hom-L [periplasm] | several | - | - | -
3-(3-hydroxyphenyl)propionate transport via diffusion (extracellular to periplasm) | 3-(3-hydroxy-phenyl)propionate [extraorganism] <-> 3-(3-hydroxy-phenyl)propionate [periplasm] | several | - | - | -
Hexanoate transport via diffusion (extracellular to periplasm) | Hexanoate (n-C6:0) [extraorganism] <-> Hexanoate (n-C6:0) [periplasm] | several | - | - | -
Hypoxanthine transport via diffusion (extracellular to periplasm) | Hypoxanthine [extraorganism] <-> Hypoxanthine [periplasm] | several | - | - | -
Proton transport via diffusion (extracellular to periplasm) | H+ [extraorganism] <-> H+ [periplasm] | several | - | - | -
L-idonate transport via diffusion (extracellular to periplasm) | idon-L [extraorganism] <-> idon-L [periplasm] | several | - | - | -
L-isoleucine transport via diffusion (extracellular to periplasm) | ile-L [extraorganism] <-> ile-L [periplasm] | several | - | - | -
IMP transport via diffusion (extracellular to periplasm) | IMP C10H11N4O8P [extraorganism] <-> IMP C10H11N4O8P [periplasm] | several | - | - | -
Indole transport via diffusion (extracellular to periplasm) | Indole [extraorganism] <-> Indole [periplasm] | several | - | - | -
Inositol transport via diffusion (extracellular to periplasm) | Myo-Inositol [extraorganism] <-> Myo-Inositol [periplasm] | several | - | - | -
Isethionate transport via diffusion (extracellular to periplasm) | Isethionic acid [extraorganism] <-> Isethionic acid [periplasm] | several | - | - | -
Potassium transport via diffusion (extracellular to periplasm) | Potassium [extraorganism] <-> Potassium [periplasm] | several | - | - | -
Lactose transport via diffusion (extracellular to periplasm) | Lactose C12H22O11 [extraorganism] <-> Lactose C12H22O11 [periplasm] | several | - | - | -
L-lysine transport via diffusion (extracellular to periplasm) | lys-L [extraorganism] <-> lys-L [periplasm] | several | - | - | -
D-Malate transport via diffusion (extracellular to periplasm) | mal-D [extraorganism] <-> mal-D [periplasm] | several | - | - | -
Malate transport via diffusion (extracellular to periplasm) | mal-L [extraorganism] <-> mal-L [periplasm] | several | - | - | -
Mannose 6-phosphate transport via diffusion (extracellular to periplasm) | D-Mannose 6-phosphate [extraorganism] <-> D-Mannose 6-phosphate [periplasm] | several | - | - | -
2-O-alpha-mannosyl-D-glycerate transport via diffusion (extracellular to periplasm) | 2(alpha-D-Mannosyl)-D-glycerate [extraorganism] <-> 2(alpha-D-Mannosyl)-D-glycerate [periplasm] | several | - | - | -
D-mannose transport via diffusion (extracellular to periplasm) | D-Mannose [extraorganism] <-> D-Mannose [periplasm] | several | - | - | -
Melibiose transport via diffusion (extracellular to periplasm) | Melibiose C12H22O11 [extraorganism] <-> Melibiose C12H22O11 [periplasm] | several | - | - | -
D-methionine transport via diffusion (extracellular to periplasm) | met-D [extraorganism] <-> met-D [periplasm] | several | - | - | -
L-methionine S-oxide diffusion (extracellular) | metsox-S-L [extraorganism] <-> metsox-S-L [periplasm] | several | - | - | -
L-methionine R-oxide diffusion (extracellular) | metsox-R-L [extraorganism] <-> metsox-R-L [periplasm] | several | - | - | -
L-methionine transport via diffusion (extracellular to periplasm) | met-L [extraorganism] <-> met-L [periplasm] | several | - | - | -
Magnesium (Mg+2) transport via diffusion (extracellular to periplasm) | Magnesium [extraorganism] <-> Magnesium [periplasm] | several | - | - | -
S-methyl-L-methionine transport via diffusion (extracellular to periplasm) | S-Methyl-L-methionine [extraorganism] <-> S-Methyl-L-methionine [periplasm] | several | - | - | -
Mannitol transport via diffusion (extracellular to periplasm) | D-Mannitol [extraorganism] <-> D-Mannitol [periplasm] | several | - | - | -
Manganese (Mn+2) transport via diffusion (extracellular to periplasm) | Manganese [extraorganism] <-> Manganese [periplasm] | several | - | - | -
Methanesulfonate transport via diffusion (extracellular to periplasm) | Methanesulfonate [extraorganism] <-> Methanesulfonate [periplasm] | several | - | - | -
Nitrious oxide transport via diffusion (extracellular to periplasm) | Nitrous oxide [extraorganism] <-> Nitrous oxide [periplasm] | several | - | - | -
Nicotinic acid transport via diffusion (extracellular to periplasm) | Nicotinate [extraorganism] <-> Nicotinate [periplasm] | several | - | - | -
Sodium transport via diffusion (extracellular to periplasm) | Sodium [extraorganism] <-> Sodium [periplasm] | several | - | - | -
Ammonia transport via diffusion (extracellular to periplasm) | Ammonium [extraorganism] <-> Ammonium [periplasm] | several | - | - | -
Nickel transport via diffusion (extracellular to periplasm) | Nickel [extraorganism] <-> Nickel [periplasm] | several | - | - | -
NMN transport via diffusion (extracellular to periplasm) | NMN C11H14N2O8P [extraorganism] <-> NMN C11H14N2O8P [periplasm] | several | - | - | -
Nitrite transport via diffusion (extracellular to periplasm) | Nitrite [extraorganism] <-> Nitrite [periplasm] | several | - | - | -
Nitrate transport via diffusion (extracellular to periplasm) | Nitrate [extraorganism] <-> Nitrate [periplasm] | several | - | - | -
Nitric oxide transport via diffusion (extracellular to periplasm) | Nitric oxide [extraorganism] <-> Nitric oxide [periplasm] | several | - | - | -
Superoxide anion transport via diffusion (extracellular to periplasm) | Superoxide anion [extraorganism] <-> Superoxide anion [periplasm] | several | - | - | -
Oxygen transport via diffusion (extracellular to periplasm) | O2 [extraorganism] <-> O2 [periplasm] | several | - | - | -
Ornithine transport via diffusion (extracellular to periplasm) | Ornithine [extraorganism] <-> Ornithine [periplasm] | several | - | - | -
Orotate transport via diffusion (extracellular to periplasm) | Orotate C5H3N2O4 [extraorganism] <-> Orotate C5H3N2O4 [periplasm] | several | - | - | -
Phenethylacetaldehyde transport via diffusion (extracellular to periplasm) | Phenylacetaldehyde [extraorganism] <-> Phenylacetaldehyde [periplasm] | several | - | - | -
L-phenylalanine transport via diffusion (extracellular to periplasm) | phe-L [extraorganism] <-> phe-L [periplasm] | several | - | - | -
Phosphate transport via diffusion (extracellular to periplasm) | Phosphate [extraorganism] <-> Phosphate [periplasm] | several | - | - | -
Pantothenate transport via diffusion (extracellular to periplasm) | (R)-Pantothenate [extraorganism] <-> (R)-Pantothenate [periplasm] | several | - | - | -
Propanal transport via diffusion (extracellular to periplasm) | Propanal [extraorganism] <-> Propanal [periplasm] | several | - | - | -
Propionate transport via diffusion | Propionate (n-C3:0) [extraorganism] <-> Propionate (n-C3:0) [periplasm] | several | - | - | -
3-phenylpropionate transport via diffusion (extracellular to periplasm) | Phenylpropanoate [extraorganism] <-> Phenylpropanoate [periplasm] | several | - | - | -
Phosphonate transport via diffusion (extracellular to periplasm) | Phosphonate [extraorganism] <-> Phosphonate [periplasm] | several | - | - | -
L-Prolinylglycine transport via diffusion (extracellular to periplasm) | L-Prolinylglycine [extraorganism] <-> L-Prolinylglycine [periplasm] | several | - | - | -
L-proline transport via diffusion (extracellular to periplasm) | pro-L [extraorganism] <-> pro-L [periplasm] | several | - | - | -
Psicoselysine transporter via diffusion (extracellular) | Psicoselysine [extraorganism] <-> Psicoselysine [periplasm] | several | - | - | -
Putrescine transport via diffusion (extracellular to periplasm) | Putrescine [extraorganism] <-> Putrescine [periplasm] | several | - | - | -
Pyruvate transport via diffusion (extracellular to periplasm) | Pyruvate [extraorganism] <-> Pyruvate [periplasm] | several | - | - | -
Ribose transport via diffusion (extracellular to periplasm) | rib-D [extraorganism] <-> rib-D [periplasm] | several | - | - | -
L-rhamnose transport via diffusion (extracellular to periplasm) | L-Rhamnose [extraorganism] <-> L-Rhamnose [periplasm] | several | - | - | -
D-sorbitol transport via diffusion (extracellular to periplasm) | sbt-D [extraorganism] <-> sbt-D [periplasm] | several | - | - | -
Shikimate transport via diffusion (extracellular to periplasm) | Shikimate [extraorganism] <-> Shikimate [periplasm] | several | - | - | -
SO2 transport via diffusion (extracellular to periplasm) | Sulfur dioxide [extraorganism] <-> Sulfur dioxide [periplasm] | several | - | - | -
Sulfite transport via diffusion (extracellular to periplasm) | Sulfite [extraorganism] <-> Sulfite [periplasm] | several | - | - | -
Sulfate transport via diffusion (extracellular to periplasm) | Sulfate [extraorganism] <-> Sulfate [periplasm] | several | - | - | -
Succinate transport via diffusion (extracellular to periplasm) | Succinate [extraorganism] <-> Succinate [periplasm] | several | - | - | -
Sucrose transport transport via diffusion (extracellular to periplasm) | Sucrose C12H22O11 [extraorganism] <-> Sucrose C12H22O11 [periplasm] | several | - | - | -
Sulfoaceate transport via diffusion (extracellular to periplasm) | Sulfoacetate [extraorganism] <-> Sulfoacetate [periplasm] | several | - | - | -
Tartrate transport via diffusion (extracellular to periplasm) | tartr-L [extraorganism] <-> tartr-L [periplasm] | several | - | - | -
Taurine transport via diffusion (extracellular to periplasm) | Taurine C2H7NO3S [extraorganism] <-> Taurine C2H7NO3S [periplasm] | several | - | - | -
Thiocyanate transport via diffusion (extracellular to periplasm) | Thiocyanate [extraorganism] <-> Thiocyanate [periplasm] | several | - | - | -
Thiamine transport via diffusion (extracellular to periplasm) | Thiamin [extraorganism] <-> Thiamin [periplasm] | several | - | - | -
Phospho-L-threonine transport via diffusion (extracellular to periplasm) | L-Threonine O-3-phosphate [extraorganism] <-> L-Threonine O-3-phosphate [periplasm] | several | - | - | -
L-threonine transport via diffusion (extracellular to periplasm) | thr-L [extraorganism] <-> thr-L [periplasm] | several | - | - | -
Thymine transport via diffusion (extracellular to periplasm) | Thymine C5H6N2O2 [extraorganism] <-> Thymine C5H6N2O2 [periplasm] | several | - | - | -
Trimethylamine N-oxide transport via diffusion (extracellular to periplasm) | Trimethylamine N-oxide [extraorganism] <-> Trimethylamine N-oxide [periplasm] | several | - | - | -
Trimethylamine transport via diffusion (extracellular to periplasm) | Trimethylamine [extraorganism] <-> Trimethylamine [periplasm] | several | - | - | -
L-tryptophan transport via diffusion (extracellular to periplasm) | trp-L [extraorganism] <-> trp-L [periplasm] | several | - | - | -
L-tyrosine transport via diffusion (extracellular to periplasm) | tyr-L [extraorganism] <-> tyr-L [periplasm] | several | - | - | -
UDP-N-acetyl-D-glucosamine transport via diffusion (extracellular to periplasm) | UDP-N-acetyl-D-glucosamine [extraorganism] <-> UDP-N-acetyl-D-glucosamine [periplasm] | several | - | - | -
UDP-N-acetyl-D-galactosamine transport via diffusion (extracellular to periplasm) | UDP-N-acetyl-D-galactosamine [extraorganism] <-> UDP-N-acetyl-D-galactosamine [periplasm] | several | - | - | -
UDPgalactose transport via diffusion (extracellular to periplasm) | UDPgalactose [extraorganism] <-> UDPgalactose [periplasm] | several | - | - | -
UDP-D-glucuronate transport via diffusion (extracellular to periplasm) | UDP-D-glucuronate [extraorganism] <-> UDP-D-glucuronate [periplasm] | several | - | - | -
Uracil transport via diffusion (extracellular to periplasm) | Uracil [extraorganism] <-> Uracil [periplasm] | several | - | - | -
Urea transport via diffusion (extracellular to periplasm) | Urea CH4N2O [extraorganism] <-> Urea CH4N2O [periplasm] | several | - | - | -
L-valine transport via diffusion (extracellular to periplasm) | val-L [extraorganism] <-> val-L [periplasm] | several | - | - | -
Xanthine transport via diffusion (extracellular to periplasm) | Xanthine [extraorganism] <-> Xanthine [periplasm] | several | - | - | -
XMP transport via diffusion (extracellular to periplasm) | Xanthosine 5'-phosphate [extraorganism] <-> Xanthosine 5'-phosphate [periplasm] | several | - | - | -
Xanthosine transport via diffusion (extracellular to periplasm) | Xanthosine [extraorganism] <-> Xanthosine [periplasm] | several | - | - | -
L-xylulose transport via diffusion (extracellular to periplasm) | xylu-L [extraorganism] <-> xylu-L [periplasm] | several | - | - | -
D-xylose transport via diffusion (extracellular to periplasm) | xyl-D [extraorganism] <-> xyl-D [periplasm] | several | - | - | -
Zinc (Zn+2) transport via diffusion (extracellular to periplasm) | Zinc [extraorganism] <-> Zinc [periplasm] | several | - | - | -